KBase model GCF_000317695.1, a genome-scale metabolic model of Anabaena cylindrica PCC 7122: subsystems with one or two reactions
The model file names no subsystems; reactions are grouped by the subsystem or pathway that their identifiers have in BiGG, VMH, KEGG or MetaCyc, so a group may be only a fragment of its pathway.

Lysine degradation
- L-Lysine + H+ → CO2 + Cadaverine in the cytosol. L-lysine carboxy-lyase (cadaverine-forming) (EC 4.1.1.18), encoded by ANACY_RS03160.
- 2-Oxo-6-aminocaproate → H2O + H+ + delta1-Piperideine-2-carboxylate in the cytosol. 6-Amino-2-oxohexanoate cyclation, no gene assigned.

(aminomethyl)phosphonate degradation
- H2O + PPi → 2 Phosphate + H+ in the cytosol. diphosphate phosphohydrolase (EC 3.6.1.1), encoded by ANACY_RS07500.

Cysteine Metabolism
- H2S2O3 + O-Acetyl-L-serine + trdrd → Acetate + H+ + Sulfite + L-Cysteine + trdox in the cytosol. O3-acetyl-L-serine:thiosulfate 2-amino-2-carboxyethyltransferase (reducing, L-cysteine-forming) (EC 2.5.1.47, 2.5.1.49), encoded by ANACY_RS28470 and ANACY_RS14315 and ANACY_RS06130 and ANACY_RS17160 and ANACY_RS24330.

Taurine and hypotaurine metabolism
- ATP + Acetate ⇌ ADP + Acetylphosphate in the cytosol. ATP:acetate phosphotransferase (EC 2.7.2.1, 2.7.2.15), encoded by ANACY_RS10255.
- O2 + 2-Oxoglutarate + Taurine → CO2 + Succinate + Sulfite + Aminoacetaldehyde in the cytosol. Taurine, 2-oxoglutarate:O2 oxidoreductase (sulfite-forming) (EC 1.14.11.17), encoded by ANACY_RS06470 and ANACY_RS06260.

Transport, Vacuolar
- H2O [cytosol] → H2O [extracellular space]. H2Ot5, no gene assigned.
- L-Glutamate [extracellular space] + H+ [extracellular space] ⇌ L-Glutamate [cytosol] + H+ [cytosol]. GLUt2, encoded by ANACY_RS00470.

Inositol phosphate metabolism
- H2O + Inositol 1-phosphate → Phosphate + L-Inositol in the cytosol. 1D-myo-Inositol 1-phosphate phosphohydrolase (EC 3.1.3.25), encoded by ANACY_RS01815.
- H2O + Inositol 4-phosphate → Phosphate + L-Inositol in the cytosol. 1D-myo-Inositol 4-phosphate phosphohydrolase (EC 3.1.3.25), encoded by ANACY_RS01815.

Purine and Pyrimidine Biosynthesis
- S-Dihydroorotate + Menaquinone 8 → Orotate + Menaquinol 8 in the cytosol. dihydroorotic acid (menaquinone-8) (EC 1.3.3.1), encoded by ANACY_RS27250.

Methane metabolism
- H2O + D-fructose-1,6-bisphosphate → Phosphate + D-fructose-6-phosphate in the cytosol. D-Fructose-1,6-bisphosphate 1-phosphohydrolase (EC 3.1.3.11), encoded by ANACY_RS12155 or ANACY_RS05035.
- D-fructose-1,6-bisphosphate ⇌ Glycerone-phosphate + Glyceraldehyde3-phosphate in the cytosol. D-fructose-1,6-bisphosphate D-glyceraldehyde-3-phosphate-lyase (glycerone-phosphate-forming) (EC 4.1.2.13), encoded by ANACY_RS26565 or ANACY_RS17835.

Cyanoamino acid metabolism
- L-Glutamate + L-3-Cyanoalanine ⇌ H2O + gamma-Glutamyl-beta-cyanoalanine in the cytosol. (5-Glutamyl)-peptide:amino-acid 5-glutamyltransferase (EC 2.3.2.2), encoded by ANACY_RS15365.

Vitamin B12 metabolism
- 0.5 O2 + H+ + Precorrin 3A ⇌ Precorrin 3B in the cytosol. Precorrin 3A + Oxygen <=> Precorrin 3B, encoded by ANACY_RS25340.

Tryptophan metabolism
- H2O + N-Formylkynurenine ⇌ Formate + H+ + L-Kynurenine in the cytosol. N-Formyl-L-kynurenine amidohydrolase (EC 3.5.1.9), encoded by ANACY_RS12010.
- NADPH + O2 + H+ + L-Kynurenine → H2O + NADP + 3-Hydroxy-L-kynurenine in the cytosol. L-Kynurenine,NADPH:oxygen oxidoreductase (3-hydroxylating) (EC 1.14.13.9), encoded by ANACY_RS02150.

Phenylalanine metabolism
- 2-Oxoglutarate + L-Phenylalanine ⇌ L-Glutamate + Phenylpyruvate in the cytosol. L-Phenylalanine:2-oxoglutarate aminotransferase (EC 2.6.1.1, 2.6.1.5, 2.6.1.57), encoded by ANACY_RS27190.
- O2 + Phenylpyruvate → CO2 + 2-Hydroxyphenylacetate in the cytosol. Phenylpyruvate:oxygen oxidoreductase (hydroxylating,decarboxylating) (EC 1.13.11.27), encoded by ANACY_RS08415.

Butirosin and neomycin biosynthesis
- NADH + FMN + 2 H+ → NAD + FMNH2 in the cytosol. FMNH2:NAD+ oxidoreductase (EC 1.5.1.-, 1.5.1.29, 1.5.1.39), encoded by ANACY_RS08640 and ANACY_RS06285.

catechol degradation to beta-ketoadipate
- Muconolactone ⇌ H+ + cis,cis-Muconate in the cytosol. 2,5-Dihydro-5-oxofuran-2-acetate lyase (decyclizing) (EC 5.5.1.1), encoded by ANACY_RS05605.

Teichoic acid biosynthesis
- Isopentenyldiphosphate + all-trans-Hexaprenyl diphosphate → PPi + H+ + all-trans-Heptaprenyl diphosphate in the cytosol. trans-hexaprenyltranstransferase (EC 2.5.1.-, 2.5.1.30), encoded by ANACY_RS02800.

superpathway of phospholipid biosynthesis I (bacteria)
- Glycerol-3-phosphate + strcoa → CoA + 1-octadecanoyl-sn-glycerol 3-phosphate in the cytosol. acyl-CoA:sn-glycerol-3-phosphate 1-O-acyltransferase (EC 2.3.1.15), encoded by ANACY_RS24315 and ANACY_RS25530.

Peptidoglycan Metabolism
- ATP + NH3 + Undecaprenyl-diphospho-N-acetylmuramoyl-(N-acetylglucosamine)-L-alanyl-D-glutamyl-L-lysyl-D-alanyl-D-alanine → ADP + Phosphate + H+ + Undecaprenyl-diphospho-N-acetylmuramoyl-(N-acetylglucosamine)-L-alanyl-D-glutaminyl-L-lysyl-D-alanyl-D-alanine in the cytosol. Undecaprenyl-diphospho-N-acetylmuramoyl-(N-acetylglucosamine)- (EC 6.3.1.2), encoded by ANACY_RS01495.

Lipoic acid metabolism
- ATP + Lipoate ⇌ PPi + Lipoyl-AMP in the cytosol. ATP:lipoate adenylyltransferase (EC 2.7.7.63), encoded by ANACY_RS22210.

superoxide radicals degradation
- 2 H+ + 2 O2- → O2 + H2O2 in the cytosol. Superoxide:superoxide oxidoreductase (EC 1.15.1.1), encoded by ANACY_RS15550 or ANACY_RS00800.

superpathway of chorismate metabolism
- H2O + GTP → Formate + H+ + 7,8-Dihydroneopterin 3'-triphosphate in the cytosol. GTP 7,8-8,9-dihydrolase (EC 3.5.4.16), encoded by ANACY_RS25675 and ANACY_RS16840.
- 1-4-Dihydroxy-2-naphthoate + Farnesylfarnesylgeraniol → CO2 + PPi + 2-Demethylmenaquinol 8 in the cytosol. 1,4-dihydroxy-2-naphthoate octaprenyltransferase (EC 2.5.1.74), no gene assigned.

Citric Acid Cycle
- Fumarate + Menaquinol 8 ⇌ Succinate + Menaquinone 8 in the cytosol. fumarate reductase (EC 1.3.99.1), encoded by (ANACY_RS13210 and ANACY_RS06210) or (ANACY_RS06210 and ANACY_RS13210 and ANACY_RS02005).
- Fumarate + 2-Demethylmenaquinol 8 ⇌ Succinate + 2-Demethylmenaquinone 8 in the cytosol. fumarate reductase (EC 1.3.99.1), encoded by (ANACY_RS13210 and ANACY_RS06210) or (ANACY_RS02005 and ANACY_RS13210 and ANACY_RS06210).

Tyrosine metabolism
- H2O + O2 + Tyramine → NH3 + H2O2 + 4-Hydroxyphenylacetaldehyde in the cytosol. Tyramine:oxygen oxidoreductase(deaminating)(flavin-containing) (EC 1.4.3.21, 1.4.3.4, 1.4.3.6), encoded by ANACY_RS24925.

Oxidoreduction of electron transfer metabolites
- NADH [cytosol] + 4.5 H+ [cytosol] + Ubiquinone-8 [cytosol] ⇌ NAD [cytosol] + 3.5 H+ [extracellular space] + Ubiquinol-8 [cytosol]. NADH dehydrogenase (ubiquinone-8 & 3.5 protons) (EC 1.6.5.3), encoded by ANACY_RS02515 and ANACY_RS09700 and ANACY_RS09695 and ANACY_RS13050 and ANACY_RS08140 and ANACY_RS09690 and ANACY_RS04400 and ANACY_RS02510.

rubber biosynthesis
- Isopentenyldiphosphate + Farnesyldiphosphate → PPi + H+ + trans,trans,cis-Geranylgeranyl diphosphate in the cytosol. Farnesyl diphosphate:Isopentenyl diphosphate farnesyl cistransferase (EC 2.5.1.-), encoded by ANACY_RS21290.

Lipid A-core biosynthesis (E. coli K-12)
- 3 H+ + kdo2-lipid a + ADP-L-glycero-D-manno-heptose → ADP + heptosyl-kdo2-lipidA in the cytosol. heptosyltransferase I (LPS core synthesis) (EC 2.4.-.-), no gene assigned.
- ADP-L-glycero-D-manno-heptose + heptosyl-kdo2-lipidA ⇌ ADP + heptosyl-heptosyl-kdo2-lipidA in the cytosol. heptosyltransferase II (LPS core synthesis) (EC 2.-.-.-), encoded by ANACY_RS10050.

glycerol degradation V
- Phosphoenolpyruvate + Glycerone ⇌ Pyruvate + Glycerone-phosphate in the cytosol. Phosphoenolpyruvate:glycerone phosphotransferase (EC 2.7.1.121), encoded by ANACY_RS05385 or ANACY_RS05385 or ANACY_RS05385 or ANACY_RS27650 or ANACY_RS05385 or ANACY_RS27655.

heterolactic fermentation
- NAD + 6-Phospho-D-gluconate ⇌ NADH + CO2 + D-Ribulose5-phosphate in the cytosol. rxn11040 (EC 1.1.1.343, 1.1.1.44), encoded by ANACY_RS07965.

ATP biosynthesis
- ADP [cytosol] + Phosphate [cytosol] + 4 H+ [extracellular space] ⇌ H2O [cytosol] + ATP [cytosol] + 3 H+ [cytosol]. F(1)-ATPase (EC 3.6.3.14, 7.1.2.2), encoded by ANACY_RS08590 and ANACY_RS08565 and ANACY_RS08600 and ANACY_RS02625 and ANACY_RS08595 and ANACY_RS02630.

adenosylcobalamin biosynthesis II (aerobic)
- S-Adenosyl-L-methionine + UroporphyrinogenIII ⇌ S-Adenosyl-homocysteine + H+ + Precorrin 1 in the cytosol. S-adenosyl-L-methionine:uroporphyrinogen-III C-methyltransferase (EC 2.1.1.107), encoded by ANACY_RS09315 and ANACY_RS26065 and ANACY_RS26070.
- S-Adenosyl-L-methionine + Precorrin 1 ⇌ S-Adenosyl-homocysteine + Precorrin 2 in the cytosol. S-adenosyl-L-methionine:precorrin-1 C-methyltransferase (EC 2.1.1.107), encoded by ANACY_RS09315 and ANACY_RS26065 and ANACY_RS26070.

D-Alanine metabolism
- L-Alanine ⇌ D-Alanine in the cytosol. alanine racemase (EC 5.1.1.1), encoded by ANACY_RS02565.
- ATP + 2 D-Alanine → ADP + Phosphate + H+ + Ala-Ala in the cytosol. D-AlanineD-Alanine ligase (ADP-forming) (EC 6.3.2.4), no gene assigned.

Transport, extracellular
- H+ [extracellular space] + L-Lactate [extracellular space] ⇌ H+ [cytosol] + L-Lactate [cytosol]. L-lactate reversible transport via proton symport, encoded by ANACY_RS20360.
- Ca2+ [extracellular space] + H+ [cytosol] → Ca2+ [cytosol] + H+ [extracellular space]. calcium transport in/out via proton antiporter (EC 2.A.19.-.-), no gene assigned.

Butanoate metabolism
- ATP + CoA + Acetoacetate → PPi + AMP + H+ + Acetoacetyl-CoA in the cytosol. Acetoacetate:CoA ligase (AMP-forming) (EC 6.2.1.16), encoded by ANACY_RS26850 and ANACY_RS22320 and ANACY_RS26845 and ANACY_RS18380 and ANACY_RS15000 and ANACY_RS18375 and ANACY_RS03260 and ANACY_RS06410 and ANACY_RS26880 and ANACY_RS26895.

superpathway of methylglyoxal degradation
- D-Lactate + Ubiquinone-8 → Pyruvate + Ubiquinol-8 in the cytosol. D-lactate dehydrogenase (EC 1.1.-.-, 1.1.2.4, 1.1.5.-), encoded by ANACY_RS11450.

aerobic respiration I (cytochrome c)
- NADH + H+ + Ubiquinone-8 → NAD + Ubiquinol-8 in the cytosol. dihydronicotinamide adenine dinucleotide-coenzyme Q reductase (EC 1.6.5.2, 1.6.5.3, 1.6.5.9), encoded by ANACY_RS22345 and ANACY_RS10225 and ANACY_RS09885 and ANACY_RS11100.
- Succinate + Ubiquinone-8 ⇌ Fumarate + Ubiquinol-8 in the cytosol. fumarate reductase complex (i.e. FRD, involved in anaerobic respiration, repressed in aerobic respiration) (EC 1.3.5.1, 1.3.99.1), encoded by (ANACY_RS13210 and ANACY_RS06210) or (ANACY_RS02005 and ANACY_RS13210 and ANACY_RS06210).

ophiobolin F biosynthesis
- Isopentenyldiphosphate + Geranylgeranyl diphosphate → PPi + H+ + pendp in the cytosol. geranylgeranyl-diphosphate:isopentenyl-diphosphate transtransferase (EC 2.5.1.81), encoded by ANACY_RS02800.

enterobacterial common antigen biosynthesis
- UDP-N-acetylglucosamine + Undecaprenylphosphate ⇌ UMP + Undecaprenyl diphospho N-acetyl-glucosamine in the cytosol. UDP-N-acetyl-D-glucosamine:undecaprenyl-phosphate N-acetyl-D-glucosamine phosphotransferase (EC 2.7.8.33), encoded by ANACY_RS23470 and ANACY_RS18775.

Quinone Biosynthesis
- Isopentenyldiphosphate + pendp → PPi + H+ + all-trans-Hexaprenyl diphosphate in the cytosol. PPTT (EC 2.5.1.-, 2.5.1.33), encoded by ANACY_RS02800.

Selenocompound metabolism
- H2O + ATP + Selenide ⇌ Phosphate + AMP + 2 H+ + Selenophosphate in the cytosol. ATP:selenide, water phosphotransferase (EC 2.7.9.3), encoded by ANACY_RS00180.

long-chain fatty acid activation
- ATP + CoA + ocdca → PPi + AMP + H+ + strcoa in the cytosol. acyl-coenzyme A ligase (EC 6.2.1.3), encoded by ANACY_RS26850 and ANACY_RS22320 and ANACY_RS26845 and ANACY_RS18380 and ANACY_RS15000 and ANACY_RS18375 and ANACY_RS03260 and ANACY_RS06410 and ANACY_RS26880 and ANACY_RS26895.
- ATP + CoA + Myristic acid → PPi + AMP + H+ + Myristoyl-CoA in the cytosol. acyl-coenzyme A ligase (EC 6.2.1.3), encoded by ANACY_RS26850 and ANACY_RS22320 and ANACY_RS26845 and ANACY_RS18380 and ANACY_RS06410 and ANACY_RS18375 and ANACY_RS15000 and ANACY_RS03260 and ANACY_RS26880 and ANACY_RS26895.

Biotin metabolism
- ATP + CO2 + 7-8-Diaminononanoate → ADP + Phosphate + 3 H+ + Dethiobiotin in the cytosol. 7,8-Diaminononanoate:carbon-dioxide cyclo-ligase (EC 6.3.3.3), encoded by ANACY_RS22605 and ANACY_RS12825.
- L-Alanine + H+ + Pimeloyl-CoA → CoA + CO2 + 8-Amino-7-oxononanoate in the cytosol. 6-Carboxyhexanoyl-CoA:L-alanine C-carboxyhexanoyltransferase (decarboxylating) (EC 2.3.1.47), encoded by ANACY_RS21925.

Carbon fixation pathways in prokaryotes
- Fumarate + FADH2 → FAD + Succinate + H+ in the cytosol. Succinate:(acceptor) oxidoreductase (EC 1.3.99.1), encoded by ANACY_RS02005 and ANACY_RS13210 and ANACY_RS06210.

Channel-type facilitator
- H+ [extracellular space] + K+ [cytosol] ⇌ H+ [cytosol] + K+ [extracellular space]. potassium transport out via proton antiport (EC 2.A.37.-.-), encoded by ANACY_RS26045 or (ANACY_RS26040 and ANACY_RS21805).

Nucleotide Metabolism
- AMP + Triphosphate ⇌ ADP + PPi in the cytosol. adenylate kinase (Inorganic triphosphate), encoded by ANACY_RS11405 and ANACY_RS19495.

arsenic detoxification (mammals)
- Arsenite [cytosol] ⇌ Arsenite [extracellular space]. arsenite transporter via uniport, encoded by ANACY_RS22970.

Aminobenzoate degradation
- H2O + 4-Nitrophenyl phosphate → Phosphate + PNP in the cytosol. 4-Nitrophenyl phosphate phosphohydrolase (EC 3.1.3.1, 3.1.3.2, 3.1.3.41), encoded by ANACY_RS30825 and ANACY_RS25440 and ANACY_RS30505 and ANACY_RS02415 and ANACY_RS24530 and ANACY_RS00845 and ANACY_RS18670 and ANACY_RS24555 and ANACY_RS05875 and ANACY_RS30735 and ANACY_RS09395 and ANACY_RS30155 and ANACY_RS24585 and ANACY_RS07775 and ANACY_RS26560 and ANACY_RS14255 and ANACY_RS30670 and ANACY_RS00850 and ANACY_RS26430.

superpathway of histidine, purine, and pyrimidine biosynthesis
- S-Dihydroorotate + Ubiquinone-8 → Orotate + Ubiquinol-8 in the cytosol. (S)-dihydroorotate:quinone oxidoreductase (EC 1.3.3.1, 1.3.5.2), encoded by ANACY_RS27250.

Fatty Acid Degradation
- (S)-3-Hydroxybutyryl-CoA ⇌ H2O + Crotonyl-CoA in the cytosol. (S)-3-Hydroxybutanoyl-CoA hydro-lyase (EC 4.2.1.-, 4.2.1.17, 4.2.1.55), encoded by ANACY_RS05665.

Transport, Outer Membrane Porin
- K+ [extracellular space] ⇌ K+ [cytosol]. Potassium uptake (EC 1.A.1.-.-), encoded by ANACY_RS25115.

superpathway of purine nucleotides de novo biosynthesis II
- ATP + Formate + GAR → ADP + Phosphate + H+ + N-Formyl-GAR in the cytosol. glycinamide ribonucleotide transformylase (EC 2.1.2.-), encoded by ANACY_RS09060.

Benzoate degradation
- H2O + 3-oxoadipate-enol-lactone → H+ + 3-Oxoadipate in the cytosol. 4-Carboxymethylbut-3-en-4-olide enol-lactonohydrolase (EC 3.1.1.24), encoded by ANACY_RS11780.

pentose phosphate pathway (oxidative branch) I
- NADP + D-glucose-6-phosphate ⇌ NADPH + H+ + 6-phospho-D-glucono-1-5-lactone in the cytosol. D-glucose-6-phosphate:NADP+ 1-oxidoreductase (EC 1.1.1.363, 1.1.1.49), encoded by ANACY_RS05045.

Fatty acid activation
- ATP + CoA + octadecenoate → PPi + AMP + Octadecenoyl-CoA in the cytosol. fatty-acid--CoA ligase (octadecenoate), encoded by ANACY_RS26850 and ANACY_RS22320 and ANACY_RS26845 and ANACY_RS18380 and ANACY_RS15000 and ANACY_RS18375 and ANACY_RS06410 and ANACY_RS03260 and ANACY_RS26880 and ANACY_RS26895.

L-lysine biosynthesis I
- Pyruvate + L-Aspartate4-semialdehyde → 2 H2O + H+ + Dihydrodipicolinate in the cytosol. L-Aspartate-4-semialdehyde hydro-lyase (adding pyruvate and cyclizing) (EC 4.2.1.52), no gene assigned.

superpathway of (Kdo)2-lipid A biosynthesis
- D-Ribulose5-phosphate → D-Arabinose5-phosphate in the cytosol. D-arabinose-5-phosphate aldose-ketose-isomerase (EC 5.3.1.13), no gene assigned.

Lipids
- 12 NADPH + Acetyl-CoA + 17 H+ + 6 Malonyl-CoA → 5 H2O + 12 NADP + 7 CoA + 6 CO2 + Myristic acid in the cytosol. b-ketoacyl synthetase (n-C14:0), no gene assigned.

Fatty acid synthesis
- 16 NADPH + 15 H+ + Acetoacetyl-ACP + 7 Malonyl-acyl-carrierprotein- → 8 H2O + 16 NADP + 7 CO2 + 7 ACP + Octadecanoyl-ACP in the cytosol. Fatty acid biosynthesis (n-C18:0), no gene assigned.

L-isoleucine degradation I
- NAD + CoA + 3MOP → NADH + CO2 + 2-Methylbutyryl-CoA in the cytosol. (S)-3-methyl-2-oxopentanoate:NAD+ 2-oxidoreductase (CoA-methylbutanoylating) (EC 1.2.1.-, 1.2.1.25), no gene assigned.

Valine, leucine, and isoleucine metabolism
- NAD + 2-Isopropylmalate → NADH + CO2 + 4MOP in the cytosol. 3-isopropylmalate dehydrogenase, no gene assigned.

L-leucine degradation I
- NAD + CoA + 4MOP → NADH + CO2 + Isovaleryl-CoA in the cytosol. 4-methyl-2-oxopentanoate:NAD+ oxidoreductase (CoA-mehtylpropanoylating) (EC 1.2.1.25), no gene assigned.